Fatty acid activation in an organism or community that the file does not name
Subsystem of SRR9275136.asm1 (Gibbons-Lab/2021_microbiome_course_data), a genome-scale metabolic model of an organism or community that the file does not name. It holds 7 reactions and 5 genes.
The model file names no subsystems; reactions are grouped by the subsystem or pathway that their identifiers have in BiGG, VMH, KEGG or MetaCyc, so a group may be only a fragment of its pathway.

reaction | equation | compartment | EC | gene rule | PMID
FACOAL160: Fatty acid  CoA ligase  hexadecanoate | ATP + CoA + Hexadecanoate (n-C16:0) -> AMP + Palmitoyl-CoA (n-C16:0CoA) + Diphosphate | cytosol | 6.2.1.3 | k141_41_28 or k141_47_573 or k141_47_627 or k141_47_632 | -
FACOAL161: Fatty acid  CoA ligase  hexadecenoate | ATP + CoA + Hexadecenoate (n-C16:1) -> AMP + Hexadecenoyl-CoA (n-C16:1CoA) + Diphosphate | cytosol | - | k141_41_28 or k141_47_573 or k141_47_632 | -
FACOAL180: Fatty acid  CoA ligase  octadecanoate | ATP + CoA + Octadecanoate (n-C18:0) -> AMP + Diphosphate + Stearoyl-CoA (n-C18:0CoA) | cytosol | 6.2.1.3 | k141_41_28 or k141_47_573 or k141_47_632 | -
FACOAL181: Fatty acid  CoA ligase  octadecenoate | ATP + CoA + Octadecenoate (n-C18:1) -> AMP + Octadecenoyl-CoA (n-C18:1CoA) + Diphosphate | cytosol | - | k141_41_28 or k141_47_161 or k141_47_573 or k141_47_632 | -
FACOAL1812: Fatty-acid--CoA ligase | ATP + CoA + Vaccenic acid -> AMP + Diphosphate + Vaccenyl coenzyme A | cytosol | - | k141_41_28 or k141_47_573 | -
FACOAL1821: Linoleic acid:CoA ligase (AMP-forming) | ATP + CoA + Linoleic acid (all cis C18:2) n-6 -> AMP + Linoleic coenzyme A + Diphosphate | cytosol | 6.2.1.3 | k141_41_28 or k141_47_573 or k141_47_632 | -
FACOAL80: Fatty-acid--CoA ligase (octanoate) | ATP + CoA + Octanoate (n-C8:0) -> AMP + Octanoyl-CoA (n-C8:0CoA) + Diphosphate | cytosol | 6.2.1.3 | k141_41_28 or k141_47_573 or k141_47_632 | -

Genes: k141_41_28, k141_47_573, k141_47_627, k141_47_632, k141_47_161